Polyprenyl Metabolism in an organism or community that the file does not name
Subsystem of SRR9274983.asm1 (Gibbons-Lab/2021_microbiome_course_data), a genome-scale metabolic model of an organism or community that the file does not name. It holds 8 reactions and 3 genes.
The model file names no subsystems; reactions are grouped by the subsystem or pathway that their identifiers have in BiGG, VMH, KEGG or MetaCyc, so a group may be only a fragment of its pathway.

1. HMEDS
   2-C-methyl-D-erythritol 2,4-cyclodiphosphate + 2 Reduced ferredoxin -> 2 Oxidized ferredoxin + H2O + Hmbpp c  (cytosol)
   Genes: k141_53_55

2. HMEDR
   2 H+ + Hmbpp c + NADH -> H2O + Isopentenyl diphosphate + NAD+  (cytosol)
   Genes: k141_76_37

3. DCPDPS
   Farnesyl diphosphate + 7 Isopentenyl diphosphate -> (E,E,E,E,E,E,E,Z,Z) Decaprenyl diphosphate + 7 Diphosphate  (cytosol)

4. UDPDPS2
   (E,E,E,E,E,E,E,Z,Z) Decaprenyl diphosphate + Isopentenyl diphosphate + H+ -> Diphosphate + Undecaprenyl diphosphate  (cytosol)
   Genes: k141_53_58

5. Decaprenyl synthase (DPPS), EC 2.5.1.91
   Farnesyl diphosphate + 7 Isopentenyl diphosphate -> All trans Decaprenyl diphosphate + 7 Diphosphate  (cytosol)
   Genes: k141_53_58

6. Undecaprenyl-diphosphate synthase (UDPDPS)
   All trans Decaprenyl diphosphate + Isopentenyl diphosphate + H+ -> Diphosphate + Undecaprenyl diphosphate  (cytosol)
   Genes: k141_53_58

7. IPDPUDCT
   Geranylgeranyl diphosphate + 7 Isopentenyl diphosphate + H+ -> 7 Diphosphate + Undecaprenyl diphosphate  (cytosol)
   Genes: k141_53_58

8. 2C-methyl-D-erythritol 2,4 cyclodiphosphate dehydratase (MECDPDH)
   2-C-methyl-D-erythritol 2,4-cyclodiphosphate + H+ -> 1-hydroxy-2-methyl-2-(E)-butenyl 4-diphosphate + H2O  (cytosol)
   Genes: k141_53_55

Genes: k141_53_58, k141_76_37, k141_53_55